One subsystem of UTI89 (PaulineGHG/aucomana), a genome-scale metabolic model of an organism or community that the file does not name: 3 reactions and 3 genes.

reaction | equation | compartment | EC | gene rule | PMID
cytochrome c biogenesis, possible subunit of a heme lyase | protoheme [cytosol] + a CcmCDE complex [cytosol] + an oxidized unknown electron carrier [cytosol] + H+ [cytosol] → a heme(III)-bound CcmCDE complex [extracellular] + a reduced unknown one electron carrier [cytosol] | several | - | UTI89_C2475 | -
RXN-21422 | a CcmH protein with an internal disulfide bridge + an apo-[c-type cytochrome] with reduced L-cysteine residues → an apo-[c-type cytochrome]--CcmH disulfide | cytosol | - | UTI89_C2472 | -
RXN-21423 | a heme(III)-bound CcmE protein + an apo-[c-type cytochrome]--CcmH disulfide → a CcmE-[c-type cytochrome--CcmH disulfide] complex | cytosol | - | UTI89_C2474 | -

Genes: UTI89_C2475, UTI89_C2472, UTI89_C2474

Subsystem: cytochrome c biogenesis (system I type)